Lysine biosynthesis in Dechloromonas agitata
Subsystem of 73030.0 (lanl/friendlyNets), a genome-scale metabolic model of Dechloromonas agitata. It holds 12 reactions and 11 genes.
The model file names no subsystems; reactions are grouped by the subsystem or pathway that their identifiers have in BiGG, VMH, KEGG or MetaCyc, so a group may be only a fragment of its pathway.

reaction | equation | compartment | EC | gene rule | PMID
N-Succinyl-L-2,6-diaminoheptanedioate:2-oxoglutarate amino-transferase | N-Succinyl-L-2,6-diaminopimelate + 2-Oxoglutarate ⇌ N-Succinyl-L-2-amino-6-oxopimelate + L-Glutamate | cytosol | 2.6.1.17 | MBF1164244.1 | -
N-Succinyl-LL-2,6-diaminoheptanedioate amidohydrolase | H2O + N-Succinyl-L-2,6-diaminopimelate ⇌ Succinate + LL-2,6-Diaminopimelate | cytosol | 3.5.1.18 | MBF1164241.1 or MBF1164469.1 | -
LL-2,6-Diaminoheptanedioate 2-epimerase | LL-2,6-Diaminopimelate ⇌ meso-2,6-Diaminopimelate | cytosol | 5.1.1.7 | MBF1164987.1 | -
UDP-N-acetylmuramoyl-L-alanyl-D-glutamate:(L)-meso-2,6-diaminoheptanedioate gamma-ligase (ADP-forming) | UDP-N-acetylmuramoyl-L-alanyl-D-glutamate + ATP + meso-2,6-Diaminopimelate → UDP-N-acetylmuramoyl-L-alanyl-D-gamma-glutamyl-meso-2-6-diaminopimelate + ADP + Phosphate + H+ | cytosol | 6.3.2.13 | MBF1163867.1 | -
UDP-N-acetylmuramoyl-L-alanyl-D-glutamyl-meso-2,6-diaminoheptanedioate:D-alanyl-D-alanine ligase(ADP-forming) | ATP + Ala-Ala + UDP-N-acetylmuramoyl-L-alanyl-D-gamma-glutamyl-meso-2-6-diaminopimelate → ADP + Phosphate + H+ + UDP-N-acetylmuramoyl-L-alanyl-D-glutamyl-6-carboxy-L-lysyl-D-alanyl- D-alanine | cytosol | 6.3.2.10, 6.3.2.15 | MBF1163866.1 | -
meso-2,6-diaminoheptanedioate carboxy-lyase (L-lysine-forming) | H+ + meso-2,6-Diaminopimelate → CO2 + L-Lysine | cytosol | 4.1.1.20 | MBF1166251.1 or MBF1163688.1 | -
L-aspartate-4-semialdehyde hydro-lyase [adding pyruvate and cyclizing; (2S,4S)-4-hydroxy-2,3,4,5-tetrahydrodipicolinate-forming] | Pyruvate + L-Aspartate4-semialdehyde ⇌ (2S,4S)-4-Hydroxy-2,3,4,5-tetrahydrodipicolinate + H2O + H+ | cytosol | 4.3.3.7 | MBF1165353.1 | -
2,3,4,5-tetrahydrodipicolinate:NADP+ 4-oxidoreductase | H2O + NADP + tetrahydrodipicolinate ⇌ NADPH + H+ + (2S,4S)-4-Hydroxy-2,3,4,5-tetrahydrodipicolinate | cytosol | - | MBF1164378.1 | -
2,3,4,5-tetrahydrodipicolinate:NAD+ 4-oxidoreductase | H2O + NAD + tetrahydrodipicolinate ⇌ NADH + H+ + (2S,4S)-4-Hydroxy-2,3,4,5-tetrahydrodipicolinate | cytosol | 1.17.1.8 | MBF1164378.1 | -
rxn03012 | L-2-Amino-6-oxopimelate → H2O + H+ + tetrahydrodipicolinate | cytosol | 3.5.99.- | - | -
Succinyl-CoA:2,3,4,5-tetrahydropyridine-2,6-dicarboxylate N-succinyltransferase | tetrahydrodipicolinate + H2O + Succinyl-CoA → CoA + N-Succinyl-L-2-amino-6-oxopimelate | cytosol | 2.3.1.117 | MBF1164243.1 | -
2,3,4,5-Tetrahydrodipicolinate:NADP+ oxidoreductase | NADP + tetrahydrodipicolinate ⇌ NADPH + H+ + Dihydrodipicolinate | cytosol | 1.3.1.26 | MBF1164378.1 | -